Alcanivorax-pacificus (paromita98/RECONSTRUCTION-OF-GENOME-SCALE-METABOLIC-MODEL): putrescine degradation III
Organism: Isoalcanivorax pacificus
24 reactions and 9 genes.

1. 2,5-dioxopentanoate:NADP+ 5-oxidoreductase, EC 1.2.1.3, 1.1.1.70
   H2O + NADP + 2,5-Dioxopentanoate <=> 2 H+ + 2-Oxoglutarate + NADPH  (cytosol)
   Genes: NZ_CP004387_1_122227_120842 or NZ_CP004387_1_1313440_1312046 or NZ_CP004387_1_1556292_1557737 or NZ_CP004387_1_1605592_1607118 or NZ_CP004387_1_2084304_2082997 or NZ_CP004387_1_2840648_2839215 or NZ_CP004387_1_773321_771885
   KEGG R00264; MetaNetX MNXR106443

2. Acetaldehyde:NAD+ oxidoreductase, EC 1.2.1.5
   H2O + NAD + Acetaldehyde => 2 H+ + NADH + Acetate  (cytosol)
   Genes: NZ_CP004387_1_122227_120842 or NZ_CP004387_1_1313440_1312046 or NZ_CP004387_1_1556280_1557737 or NZ_CP004387_1_1605592_1607118 or NZ_CP004387_1_2084304_2082997 or NZ_CP004387_1_773321_771885
   KEGG R00710; MetaNetX MNXR95749

3. 3-aminopropanal:NAD+ oxidoreductase, EC 1.2.1.5
   2 H+ + NADH + beta-Alanine <=> H2O + NAD + 3-Aminopropanal  (cytosol)
   Genes: NZ_CP004387_1_122227_120842 or NZ_CP004387_1_1313440_1312046 or NZ_CP004387_1_1556280_1557737 or NZ_CP004387_1_1605592_1607118 or NZ_CP004387_1_2084304_2082997 or NZ_CP004387_1_773321_771885
   KEGG R00904; MetaNetX MNXR95748

4. D-Glyceraldehyde:NAD+ oxidoreductase, EC 1.2.1.3, 1.1.1.70
   H2O + NAD + D-Glyceraldehyde => 2 H+ + NADH + Glycerate  (cytosol)
   Genes: NZ_CP004387_1_122227_120842 or NZ_CP004387_1_1313440_1312046 or NZ_CP004387_1_1556292_1557737 or NZ_CP004387_1_1605592_1607118 or NZ_CP004387_1_2084304_2082997 or NZ_CP004387_1_773321_771885
   KEGG R01752; MetaNetX MNXR100310

5. 4-Aminobutyraldehyde:NAD+ oxidoreductase, EC 1.2.1.3, 1.1.1.70
   H2O + NADP + 4-Aminobutanal => 2 H+ + NADPH + GABA  (cytosol)
   Genes: NZ_CP004387_1_122227_120842 or NZ_CP004387_1_1313440_1312046 or NZ_CP004387_1_1556292_1557737 or NZ_CP004387_1_1605592_1607118 or NZ_CP004387_1_2084304_2082997 or NZ_CP004387_1_773321_771885
   KEGG R01986; MetaNetX MNXR94991

6. Tryptamine:oxygen oxidoreductase(deaminating)(flavin-containing), EC 1.4.3.22
   H2O + O2 + Tryptamine => NH3 + H2O2 + Indoleacetaldehyde  (cytosol)
   KEGG R02173; MetaNetX MNXR104952

7. Indole-3-acetaldehyde:NAD+ oxidoreductase, EC 1.2.1.3, 1.1.1.70
   H2O + NAD + Indoleacetaldehyde <=> 2 H+ + NADH + Indoleacetate  (cytosol)
   Genes: NZ_CP004387_1_122227_120842 or NZ_CP004387_1_1313440_1312046 or NZ_CP004387_1_1556292_1557737 or NZ_CP004387_1_1605592_1607118 or NZ_CP004387_1_2084304_2082997 or NZ_CP004387_1_773321_771885
   KEGG R02678; MetaNetX MNXR95744

8. 4-aminobutanal:NAD+ 1-oxidoreductase, EC 1.2.1.3, 1.1.1.70
   H2O + NAD + 4-Aminobutanal => 2 H+ + NADH + GABA  (cytosol)
   Genes: NZ_CP004387_1_122227_120842 or NZ_CP004387_1_1313440_1312046 or NZ_CP004387_1_1556292_1557737 or NZ_CP004387_1_1605592_1607118 or NZ_CP004387_1_2084304_2082997 or NZ_CP004387_1_773321_771885
   KEGG R02549; MetaNetX MNXR95191

9. 2-Propyn-1-al:NAD+ oxidoreductase, EC 1.2.1.3, 1.1.1.70
   H2O + NAD + 2-Propyn-1-al <=> 2 H+ + NADH + Propynoate  (cytosol)
   Genes: NZ_CP004387_1_122227_120842 or NZ_CP004387_1_1313440_1312046 or NZ_CP004387_1_1556292_1557737 or NZ_CP004387_1_1605592_1607118 or NZ_CP004387_1_2084304_2082997 or NZ_CP004387_1_773321_771885
   KEGG R02940; MetaNetX MNXR107839

10. D-Glucuronolactone:NAD+ oxidoreductase, EC 1.2.1.3, 1.1.1.70
   2 H2O + NAD + Glucurone => 3 H+ + NADH + D-Glucarate  (cytosol)
   Genes: NZ_CP004387_1_122227_120842 or NZ_CP004387_1_1313440_1312046 or NZ_CP004387_1_1556292_1557737 or NZ_CP004387_1_1605592_1607118 or NZ_CP004387_1_2084304_2082997 or NZ_CP004387_1_773321_771885
   KEGG R02957; MetaNetX MNXR95753

11. 4-Trimethylammoniobutanal:NAD+ 1-oxidoreductase, EC 1.2.1.47
   H2O + NAD + 4-Trimethylammoniobutanal <=> 2 H+ + NADH + gamma-butyrobetaine  (cytosol)
   Genes: NZ_CP004387_1_122227_120842 or NZ_CP004387_1_1313383_1312028 or NZ_CP004387_1_1556292_1557737 or NZ_CP004387_1_1605592_1607118 or NZ_CP004387_1_2084304_2082997 or NZ_CP004387_1_2840648_2839215 or NZ_CP004387_1_773321_771885
   KEGG R03283; MetaNetX MNXR108074

12. 3,4-Dihydroxyphenylacetaldehyde:NAD+ oxidoreductase, EC 1.2.1.5
   H2O + NAD + Protocatechuatealdehyde <=> 2 H+ + NADH + Homoprotocatechuate  (cytosol)
   Genes: NZ_CP004387_1_122227_120842 or NZ_CP004387_1_1313440_1312046 or NZ_CP004387_1_1556280_1557737 or NZ_CP004387_1_1605592_1607118 or NZ_CP004387_1_2084304_2082997 or NZ_CP004387_1_773321_771885
   KEGG R03300; MetaNetX MNXR94831

13. (S)-Methylmalonate semialdehyde:NAD+ oxidoreductase, EC 1.2.1.3, 1.1.1.70
   H2O + NAD + 3-Oxo-2-methylpropanoate <=> 2 H+ + NADH + Methylmalonate  (cytosol)
   Genes: NZ_CP004387_1_122227_120842 or NZ_CP004387_1_1313440_1312046 or NZ_CP004387_1_1556292_1557737 or NZ_CP004387_1_1605592_1607118 or NZ_CP004387_1_2084304_2082997 or NZ_CP004387_1_773321_771885

14. Imidazole acetaldehyde:NAD+ oxidoreductase, EC 1.2.1.3, 1.1.1.70
   H2O + NAD + Imidazole acetaldehyde <=> 2 H+ + NADH + 4-Imidazoleacetate  (cytosol)
   Genes: NZ_CP004387_1_122227_120842 or NZ_CP004387_1_1313440_1312046 or NZ_CP004387_1_1556292_1557737 or NZ_CP004387_1_1605592_1607118 or NZ_CP004387_1_2084304_2082997 or NZ_CP004387_1_773321_771885
   KEGG R04065; MetaNetX MNXR95745

15. 3alpha,7alpha-Dihydroxy-5beta-cholestan-26-al:NAD+ oxidoreductase, EC 1.2.1.3, 1.1.1.70
   H2O + NAD + 3alpha,7alpha-Dihydroxy-5beta-cholestan-26-al <=> 2 H+ + NADH + 3alpha,7alpha-Dihydroxy-5beta-cholestanate  (cytosol)
   Genes: NZ_CP004387_1_122227_120842 or NZ_CP004387_1_1313440_1312046 or NZ_CP004387_1_1556292_1557737 or NZ_CP004387_1_1605592_1607118 or NZ_CP004387_1_2084304_2082997 or NZ_CP004387_1_773321_771885
   KEGG R04506; MetaNetX MNXR108934

16. 3,4-Dihydroxymandelaldehyde:NAD+ oxidoreductase, EC 1.2.1.5
   H2O + NAD + 3,4-Dihydroxymandelaldehyde <=> 2 H+ + NADH + Dihydroxymandelic acid  (cytosol)
   Genes: NZ_CP004387_1_122227_120842 or NZ_CP004387_1_1313440_1312046 or NZ_CP004387_1_1556280_1557737 or NZ_CP004387_1_1605592_1607118 or NZ_CP004387_1_2084304_2082997 or NZ_CP004387_1_773321_771885
   KEGG R04882; MetaNetX MNXR109188

17. 3-Methoxy-4-hydroxyphenylglycolaldehyde:NAD+ oxidoreductase, EC 1.2.1.5
   H2O + NAD + 3-Methoxy-4-hydroxyphenylglycolaldehyde <=> 2 H+ + NADH + Vanillylmandelic acid  (cytosol)
   Genes: NZ_CP004387_1_122227_120842 or NZ_CP004387_1_1313440_1312046 or NZ_CP004387_1_1556280_1557737 or NZ_CP004387_1_1605592_1607118 or NZ_CP004387_1_2084304_2082997 or NZ_CP004387_1_773321_771885
   KEGG R04891; MetaNetX MNXR109196

18. 5-Hydroxyindoleacetaldehyde:NAD+ oxidoreductase, EC 1.2.1.3, 1.1.1.70
   H2O + NAD + 5-Hydroxyindoleacetaldehyde <=> 2 H+ + NADH + 5-Hydroxyindoleacetate  (cytosol)
   Genes: NZ_CP004387_1_122227_120842 or NZ_CP004387_1_1313440_1312046 or NZ_CP004387_1_1556292_1557737 or NZ_CP004387_1_1605592_1607118 or NZ_CP004387_1_2084304_2082997 or NZ_CP004387_1_773321_771885
   KEGG R04903; MetaNetX MNXR109205

19. N4-Acetylaminobutanal:NAD+ oxidoreductase, EC 1.2.1.3, 1.1.1.70
   H2O + NAD + N4-Acetylaminobutanal <=> 2 H+ + NADH + 4-Acetamidobutanoate  (cytosol)
   Genes: NZ_CP004387_1_122227_120842 or NZ_CP004387_1_1313440_1312046 or NZ_CP004387_1_1556292_1557737 or NZ_CP004387_1_1605592_1607118 or NZ_CP004387_1_2084304_2082997 or NZ_CP004387_1_773321_771885
   KEGG R05050; MetaNetX MNXR101805

20. Chloroacetaldehyde:NAD+ oxidoreductase, EC 1.2.1.3, 1.1.1.70
   H2O + NAD + 2-Chloroethanal <=> 2 H+ + NADH + Chloroacetic acid  (cytosol)
   Genes: NZ_CP004387_1_122227_120842 or NZ_CP004387_1_1313440_1312046 or NZ_CP004387_1_1556292_1557737 or NZ_CP004387_1_1605592_1607118 or NZ_CP004387_1_2084304_2082997 or NZ_CP004387_1_773321_771885
   KEGG R05286; MetaNetX MNXR109457

21. Aldehyde:NAD+ oxidoreductase, EC 1.2.1.3, 1.1.1.70
   H2O + NAD + Perillaldehyde <=> 2 H+ + NADH + Perillic acid  (cytosol)
   Genes: NZ_CP004387_1_122227_120842 or NZ_CP004387_1_1313440_1312046 or NZ_CP004387_1_1556292_1557737 or NZ_CP004387_1_1605592_1607118 or NZ_CP004387_1_2084304_2082997 or NZ_CP004387_1_773321_771885
   KEGG R06366; MetaNetX MNXR110183

22. 1-octanal dehydrogenase (NAD+), EC 1.2.1.3, 1.1.1.70
   H2O + NAD + octanal <=> 2 H+ + NADH + octanoate  (cytosol)
   Genes: NZ_CP004387_1_122227_120842 or NZ_CP004387_1_1313440_1312046 or NZ_CP004387_1_1556292_1557737 or NZ_CP004387_1_1605592_1607118 or NZ_CP004387_1_2084304_2082997 or NZ_CP004387_1_773321_771885
   MetaNetX MNXR95760

23. fatty aldehyde dehydrogenase, EC 1.2.1.3, 1.1.1.70
   H2O + NAD + 1-Octanal <=> 2 H+ + NADH + octanoate  (cytosol)
   Genes: NZ_CP004387_1_122227_120842 or NZ_CP004387_1_1313440_1312046 or NZ_CP004387_1_1556292_1557737 or NZ_CP004387_1_1605592_1607118 or NZ_CP004387_1_2084304_2082997 or NZ_CP004387_1_773321_771885

24. 3-Butyn-1-al:NAD+ oxidoreductase, EC 1.2.1.3, 1.1.1.70
   H2O + NAD + 3-Butyn-1-al <=> 2 H+ + NADH + 3-Butynoate  (cytosol)
   Genes: NZ_CP004387_1_122227_120842 or NZ_CP004387_1_1313440_1312046 or NZ_CP004387_1_1556292_1557737 or NZ_CP004387_1_1605592_1607118 or NZ_CP004387_1_2084304_2082997 or NZ_CP004387_1_773321_771885

Genes: NZ_CP004387_1_122227_120842, NZ_CP004387_1_1313440_1312046, NZ_CP004387_1_1556292_1557737, NZ_CP004387_1_1605592_1607118, NZ_CP004387_1_2084304_2082997, NZ_CP004387_1_2840648_2839215, NZ_CP004387_1_773321_771885, NZ_CP004387_1_1556280_1557737, NZ_CP004387_1_1313383_1312028